One subsystem of AGORA2 Proteus mirabilis C05028, a genome-scale metabolic model of Proteus mirabilis C05028, version 2.01: 13 reactions and 19 genes.
Reactions are grouped by the subsystem they have in other AGORA2 strains.

reaction | equation | compartment | EC | gene rule | PMID
adenylsuccinate lyase | N6-(1,2-Dicarboxyethyl)-AMP <=> AMP + Fumarate | cytoplasm | 4.3.2.2 | D491_RS0113455 or WP_004246680.1 or WP_004247115.1 or WP_004244492.1 or D491_RS0110755 or D491_RS0109415 or D491_RS0113455 or WP_004247115.1 or WP_004246680.1 or WP_004244492.1 or D491_RS0109415 or D491_RS0110755 | -
adenylosuccinate lyase | (S)-2-[5-Amino-1-(5-phospho-D-ribosyl)imidazole-4-carboxamido]succinate <=> 5-Amino-1-(5-Phospho-D-ribosyl)imidazole-4-carboxamide + Fumarate | cytoplasm | 4.3.2.2 | D491_RS0113455 or WP_004247115.1 or WP_004246680.1 or D491_RS0110755 or D491_RS0109415 or WP_004244492.1 or WP_004247115.1 or WP_004246680.1 or D491_RS0113455 or D491_RS0109415 or D491_RS0110755 or WP_004244492.1 | -
Phosphoribosylaminoimidazolecarboxamide Formyltransferase | 10-Formyltetrahydrofolate + 5-Amino-1-(5-Phospho-D-ribosyl)imidazole-4-carboxamide <=> 5-Formamido-1-(5-phospho-D-ribosyl)imidazole-4-carboxamide + 5,6,7,8-Tetrahydrofolate | cytoplasm | 2.1.2.3 | 1245027.3.2831_12.peg | -
IMP Cyclohydrolase | Water + IMP <=> 5-Formamido-1-(5-phospho-D-ribosyl)imidazole-4-carboxamide | cytoplasm | 2.1.2.3, 3.5.4.10 | 1245027.3.2831_12.peg | -
Glutamine Phosphoribosyldiphosphate Amidotransferase | L-glutamine + Water + 5-Phospho-alpha-D-ribose 1-diphosphate => L-glutamate + Diphosphate + 5-Phospho-beta-D-ribosylamine | cytoplasm | 2.4.2.14 | 1245027.3.428.peg | -
phosphoribosylglycinamide synthetase | ATP + Glycine + 5-Phospho-beta-D-ribosylamine => ADP + N1-(5-Phospho-D-ribosyl)glycinamide + proton + hydrogenphosphate | cytoplasm | 6.3.4.13 | 1245027.3.2830.peg | -
phosphoribosylglycinamide formyltransferase, irreversible | 10-Formyltetrahydrofolate + N1-(5-Phospho-D-ribosyl)glycinamide => N2-Formyl-N1-(5-phospho-D-ribosyl)glycinamide + proton + 5,6,7,8-Tetrahydrofolate | cytoplasm | 2.1.2.2 | 1245027.3.645_3.peg or 1245027.3.70_4.peg | -
Phosphoribosylformylglycinamidine Synthase | ATP + N2-Formyl-N1-(5-phospho-D-ribosyl)glycinamide + L-glutamine + Water => ADP + 2-(Formamido)-N1-(5-phospho-D-ribosyl)acetamidine + L-glutamate + proton + hydrogenphosphate | cytoplasm | 6.3.5.3 | 1245027.3.334_5_6.peg or 1245027.3.334_5_6.peg | -
phosphoribosylaminoimidazole synthase | ATP + 2-(Formamido)-N1-(5-phospho-D-ribosyl)acetamidine => ADP + 5-amino-1-(5-phospho-D-ribosyl)imidazole + 2 proton + hydrogenphosphate | cytoplasm | 6.3.3.1 | 1245027.3.646_8.peg | -
Phosphoribosylaminoimidazole carboxylase | 5-amino-1-(5-phospho-D-ribosyl)imidazole + ATP + Bicarbonate => 5-amino-1-(5-phospho-D-ribosyl)imidazole-4-carboxylate + ADP + proton + hydrogenphosphate | cytoplasm | 4.1.1.21 | 1245027.3.94_9.peg or 1245027.3.95_22.peg | -
phosphoribosylaminoimidazolesuccinocarboxamide synthase | 5-amino-1-(5-phospho-D-ribosyl)imidazole-4-carboxylate + L-aspartate + ATP => (S)-2-[5-Amino-1-(5-phospho-D-ribosyl)imidazole-4-carboxamido]succinate + ADP + proton + hydrogenphosphate | cytoplasm | 6.3.2.6 | 1245027.3.659_10.peg | -
GAR transformylase-T | ATP + Formate + N1-(5-Phospho-D-ribosyl)glycinamide => ADP + N2-Formyl-N1-(5-phospho-D-ribosyl)glycinamide + proton + hydrogenphosphate | cytoplasm | 2.1.2.- | WP_004248656.1 or D491_RS0100560 | -
Insosine Kinase | ATP + Inosine => ADP + proton + IMP | cytoplasm | 2.7.1.73 | D491_RS0100585 | -

Genes: D491_RS0113455, WP_004246680.1, WP_004247115.1, WP_004244492.1, D491_RS0110755, D491_RS0109415, 1245027.3.2831_12.peg, 1245027.3.94_9.peg, 1245027.3.95_22.peg, 1245027.3.645_3.peg, 1245027.3.70_4.peg, WP_004248656.1, D491_RS0100560, 1245027.3.428.peg, D491_RS0100585, 1245027.3.2830.peg, 1245027.3.646_8.peg, 1245027.3.659_10.peg, 1245027.3.334_5_6.peg

Subsystem: Purine synthesis